One subsystem of SRR9221913.asm1 (Gibbons-Lab/2021_microbiome_course_data), a genome-scale metabolic model of an organism or community that the file does not name: 11 reactions and 11 genes.
The model file names no subsystems; reactions are grouped by the subsystem or pathway that their identifiers have in BiGG, VMH, KEGG or MetaCyc, so a group may be only a fragment of its pathway.

reaction | equation | compartment | EC | gene rule | PMID
4-hydroxy-L-threonine aldolase | 4-Hydroxy-L-threonine <=> Glycolaldehyde + Glycine | cytosol | - | - | -
Alanine glyoxylate aminotransferase  irreversible | L-Alanine + Glyoxylate <=> Glycine + Pyruvate | cytosol | 2.6.1.44 | - | -
Glycine hydroxymethyltransferase, reversible | L-Serine + 5,6,7,8-Tetrahydrofolate <=> Glycine + H2O + 5,10-Methylenetetrahydrofolate | cytosol | 2.1.2.1 | k141_15_23 | -
Glycine C-acetyltransferase | Acetyl-CoA + Glycine <=> L-2-Amino-3-oxobutanoate + CoA | cytosol | 2.3.1.29, 2.3.1.37 | k141_49_76 | -
Glycerate kinase | ATP + (R)-Glycerate => D-Glycerate 2-phosphate + ADP + H+ | cytosol | 2.7.1.165, 2.7.1.31 | - | -
Homoserine dehydrogenase  NADH   irreversible | L-Aspartate 4-semialdehyde + H+ + NADH => L-Homoserine + NAD+ | cytosol | 1.1.1.3 | k141_58_490 | -
Phosphoglycerate dehydrogenase | 3-Phospho-D-glycerate + NAD+ => 3-Phosphohydroxypyruvate + H+ + NADH | cytosol | 1.1.1.95 | k141_0_83 or k141_52_313 | -
Phosphoserine transaminase | 3-Phosphohydroxypyruvate + L-Glutamate => 2-Oxoglutarate + O-Phospho-L-serine | cytosol | 2.6.1.52 | k141_8_11 | -
Phosphoserine phosphatase (L-serine) | H2O + O-Phospho-L-serine => Phosphate + L-Serine | cytosol | 3.1.3.3 | k141_58_168 or (k141_58_168 and k141_58_432) | -
L-serine deaminase | L-Serine => Ammonium + Pyruvate | cytosol | 4.3.1.15, 4.3.1.17, 4.3.1.19 | k141_15_10 or k141_52_237 or k141_52_238 or (k141_52_237 and k141_52_238) | -
D-serine deaminase | D-Serine => Ammonium + Pyruvate | cytosol | 4.3.1.18 | k141_52_238 | -

Subsystem: Glycine and Serine Metabolism